Taurine and hypotaurine metabolism - Mycobacterium tuberculosis variant microti
KEGG pathway mmic00430
Organism: Mycobacterium tuberculosis variant microti (Prokaryotes > Bacteria > Actinomycetota > Mycobacterium)
Derived from the reference map by orthology, which does not show that the pathway is active here.
Class: Metabolism > Metabolism of other amino acids

Phosphate acetyltransferase-acetate kinase pathway, acetyl-CoA => acetate (module M00579, complete in this genome):
(1) Acetyl-CoA <=> Acetyl phosphate. Acetyl-CoA + Orthophosphate <=> CoA + Acetyl phosphate (R00230, EC 2.3.1.8). Catalysed by phosphate acetyltransferase: RN08_0459.
(2) Acetyl phosphate <=> Acetate. ATP + Acetate <=> ADP + Acetyl phosphate (R00315, EC 2.7.2.1). Catalysed by acetate kinase: RN08_0460.

Further reactions:
L-Cysteate => Taurine. L-Cysteate <=> Taurine + CO2 (R01682, EC 4.1.1.15). Catalysed by glutamate decarboxylase: RN08_3793.
L-Glutamate => 2-Oxoglutarate. L-Glutamate + NAD+ + H2O <=> 2-Oxoglutarate + Ammonia + NADH + H+ (R00243, EC 1.4.1.2). Catalysed by glutamate dehydrogenase: RN08_2744.
Taurine => 5-L-Glutamyl-taurine. (5-L-Glutamyl)-peptide + Taurine <=> Peptide + 5-L-Glutamyl-taurine (R01687, EC 2.3.2.2). Catalysed by gamma-glutamyltranspeptidase / glutathione hydrolase: RN08_0862, RN08_2656.
L-Alanine <=> Pyruvate. L-Alanine + NAD+ + H2O <=> Pyruvate + Ammonia + NADH + H+ (R00396, EC 1.4.1.1). Catalysed by alanine dehydrogenase: RN08_3067.
3-Sulfino-L-alanine => Hypotaurine. 3-Sulfino-L-alanine <=> Hypotaurine + CO2 (R02466, EC 4.1.1.15). Catalysed by glutamate decarboxylase: RN08_3793.

Modules complete in this genome:
Phosphate acetyltransferase-acetate kinase pathway, acetyl-CoA => acetate (M00579)
